Starch and sucrose metabolism - Sphingobium fuliginis ATCC 27551
KEGG pathway sufl00500
Organism: Sphingobium fuliginis ATCC 27551 (Prokaryotes > Bacteria > Alphaproteobacteria > Sphingobium)
The steps and any description are KEGG's general ones. This genome's genes are matched to them by orthology.
Only part of this genome's gene assignments is listed here.
Class: Metabolism > Carbohydrate metabolism

Glycogen biosynthesis, glucose-1P => glycogen/starch (module M00854, complete in this genome)
1) D-Glucose 1-phosphate => UDP-glucose. UTP + D-Glucose 1-phosphate <=> Diphosphate + UDP-glucose (R00289, EC 2.7.7.9). Catalysed by UTP--glucose-1-phosphate uridylyltransferase: FIL70_16820.
2) UDP-glucose => Amylose. UDP-glucose + Amylose <=> UDP + Amylose (R00292, EC 2.4.1.11). Catalysed by glycogen synthase: FIL70_18260.
3) From the substrate of step 1: D-Glucose 1-phosphate => ADP-glucose. ATP + D-Glucose 1-phosphate <=> Diphosphate + ADP-glucose (R00948, EC 2.7.7.27). Catalysed by glucose-1-phosphate adenylyltransferase: glgC (FIL70_05335).
4) ADP-glucose => Amylose. ADP-glucose + Amylose <=> ADP + Amylose (R02421, EC 2.4.1.21). Catalysed by starch synthase: glgA (FIL70_05340).
5) Amylose <=> Starch (R02110, EC 2.4.1.18). Catalysed by 1,4-alpha-glucan branching enzyme: glgB (FIL70_05330).

Trehalose biosynthesis, D-glucose-1P => trehalose (module M00565, partly present)
1) D-Glucose 1-phosphate => ADP-glucose. Reaction R00948 (glgC), as in step 3 of module M00854.
2) ADP-glucose => Amylose. Reaction R02421 (glgA), as in step 4 of module M00854.
3) Amylose => Starch. Reaction R02110 (glgB), as in step 5 of module M00854.
4) Starch => Maltodextrin. Starch + n H2O <=> (n+1) Maltodextrin (R11261, EC 3.2.1.68). Catalysed by isoamylase: glgX (FIL70_22395).
5) Maltodextrin <=> 1-alpha-D-[(1->4)-alpha-D-Glucosyl](n-1)-alpha-D-glucopyranoside. Reaction R01824.
6) 1-alpha-D-[(1->4)-alpha-D-Glucosyl](n-1)-alpha-D-glucopyranoside => alpha,alpha-Trehalose. 1-alpha-D-[(1->4)-alpha-D-Glucosyl](n-1)-alpha-D-glucopyranoside + H2O <=> alpha,alpha-Trehalose + Maltodextrin (R11256, EC 3.2.1.141). Catalysed by maltooligosyltrehalose trehalohydrolase: treZ (FIL70_22400).

Further reactions
Starch => D-Glucose 1-phosphate. Starch + Orthophosphate <=> Amylose + D-Glucose 1-phosphate (R02111, EC 2.4.1.1). Catalysed by 4-alpha-glucanotransferase: malQ (FIL70_22405); glycogen debranching enzyme: glgX (FIL70_05345).
D-Glucose 1-phosphate => CDP-glucose. CTP + D-Glucose 1-phosphate <=> Diphosphate + CDP-glucose (R00956, EC 2.7.7.33). Catalysed by glucose-1-phosphate cytidylyltransferase: rfbF (FIL70_13460).
D-Glucose => D-Glucose 6-phosphate. ATP + D-Glucose <=> ADP + D-Glucose 6-phosphate (R00299, EC 2.7.1.2). Catalysed by glucokinase: glk (FIL70_09205).
alpha,alpha-Trehalose => D-Glucose. alpha,alpha-Trehalose + H2O <=> 2 D-Glucose (R00010, EC 3.2.1.28). Catalysed by alpha,alpha-trehalase: treF (FIL70_20310), treA (FIL70_22385).
D-Glucose 6-phosphate <=> D-Fructose 6-phosphate (R00771, EC 5.3.1.9). Catalysed by glucose-6-phosphate isomerase: FIL70_07800.
UDP-glucose + D-Glucose 6-phosphate => alpha,alpha'-Trehalose 6-phosphate. UDP-glucose + alpha-D-Glucose 6-phosphate <=> UDP + alpha,alpha'-Trehalose 6-phosphate (R02737, EC 2.4.1.15). Catalysed by trehalose 6-phosphate synthase: otsA (FIL70_03510).
alpha,alpha'-Trehalose 6-phosphate => alpha,alpha-Trehalose. alpha,alpha'-Trehalose 6-phosphate + H2O <=> alpha,alpha-Trehalose + Orthophosphate (R02778, EC 3.1.3.12). Catalysed by trehalose 6-phosphate phosphatase: otsB (FIL70_03520).
Cellobiose => D-Glucose. Cellobiose + H2O <=> 2 D-Glucose (R00306, EC 3.2.1.21). Catalysed by beta-glucosidase: FIL70_23190.
Cellodextrin => Cellobiose + D-Glucose. Cellodextrin + (n-2) H2O <=> (n-2) D-Glucose + Cellobiose (R02887, EC 3.2.1.21). Catalysed by beta-glucosidase: FIL70_23190.
Maltose => D-Glucose + Amylose. Amylose + n D-Glucose <=> n Maltose (R05196, EC 2.4.1.25). Catalysed by 4-alpha-glucanotransferase: malQ.
beta-D-Glucoside => D-Glucose. beta-D-Glucoside + H2O <=> D-Glucose + ROH (R03527, EC 3.2.1.21). Catalysed by beta-glucosidase: FIL70_23190.

Modules complete in this genome
Glycogen biosynthesis, glucose-1P => glycogen/starch (M00854)
